Path2Models BMID000000141094: Vitamin B6 metabolism
Organism: Burkholderia cepacia (strain J2315 / LMG 16656)
18 reactions and 16 genes.
The model assigns no subsystems; reactions are grouped by the KEGG pathway of their KEGG reaction, so a group may be only a fragment of its pathway. Arrows are two-way because the pipeline did not curate directions.

- H2O + pyridoxamine 5'-phosphate(1-) + dioxygen ⇌ NH4(+) + pyridoxal 5'-phosphate + hydrogen peroxide in the intracellular. Pyridoxamine-5'-phosphate:oxygen oxidoreductase (deaminating) (EC 1.4.3.5), encoded by BCAL2782 or MetaCyc_GJI4_4146_MONOMER or MetaCyc_GJI4_2837_MONOMER.
- H2O + dioxygen + pyridoxaminium(1+) ⇌ NH4(+) + hydrogen peroxide + pyridoxal in the intracellular. Pyridoxamine:oxygen oxidoreductase (deaminating) (EC 1.4.3.5), encoded by BCAL2782.
- H(+) + pyridoxal 5'-phosphate + ADP ⇌ ATP + pyridoxal in the intracellular. ATP:pyridoxal 5'-phosphotransferase (EC 2.7.1.35), encoded by BCAL1047 or MetaCyc_GJI4_1077_MONOMER.
- dioxygen + pyridoxine ⇌ hydrogen peroxide + pyridoxal in the intracellular. Pyridoxine:oxygen oxidoreductase (deaminating) (EC 1.1.3.12, 1.4.3.5), encoded by BCAL2782.
- H(+) + pyridoxal + NADPH ⇌ pyridoxine + NADP(+) in the intracellular. Pyridoxine:NADP+ 4-oxidoreductase (EC 1.1.1.65), encoded by BCAL2782.
- H(+) + pyridoxine 5'-phosphate(2-) + ADP ⇌ ATP + pyridoxine in the intracellular. ATP:pyridoxine 5'-phosphotransferase (EC 2.7.1.-, 2.7.1.35), encoded by BCAL1047.
- H2O + pyridoxine 5'-phosphate(2-) ⇌ pyridoxine + phosphate in the intracellular. pyridoxine-5'-phosphate phosphohydrolase (EC 3.1.3.74), encoded by BCAL1047.
- pyridoxal + phosphate ⇌ pyridoxal 5'-phosphate + H2O in the intracellular. pyridoxal-5'-phosphate phosphohydrolase (EC 3.1.3.74), encoded by BCAL1047.
- dioxygen + pyridoxine 5'-phosphate(2-) ⇌ pyridoxal 5'-phosphate + hydrogen peroxide in the intracellular. Pyridoxine 5-phosphate:oxygen oxidoreductase (EC 1.4.3.5), encoded by BCAL2782 or MetaCyc_GJI4_4146_MONOMER or MetaCyc_GJI4_2837_MONOMER.
- H(+) + pyridoxamine 5'-phosphate(1-) + ADP ⇌ ATP + pyridoxaminium(1+) in the intracellular. ATP:pyridoxal 5'-phosphotransferase (EC 2.7.1.35), encoded by BCAL1047 or MetaCyc_GJI4_1077_MONOMER.
- H2O + pyridoxamine 5'-phosphate(1-) ⇌ pyridoxaminium(1+) + phosphate in the intracellular. pyridoxamine-5'-phosphate phosphohydrolase (EC 3.1.3.74), encoded by BCAL1047.
- H(+) + 2 H2O + pyridoxine 5'-phosphate(2-) + phosphate ⇌ 3-ammonio-2-oxopropyl phosphate(1-) + 1-deoxy-D-xylulose 5-phosphate(2-) in the intracellular. pyridoxine 5'-phosphate synthase (EC 2.6.99.2), encoded by BCAL1008 or BCAL2862 or MetaCyc_GJI4_1038_MONOMER or MetaCyc_GJI4_2920_MONOMER.
- 2 H(+) + (2S)-2-amino-3-oxo-4-(phosphonatooxy)butanoate ⇌ 3-ammonio-2-oxopropyl phosphate(1-) + CO(2) in the intracellular. R07406 (EC 1.1.1.262), no gene assigned.
- H2O + 4-(phosphonooxy)-L-threonine ⇌ 4-hydroxy-L-threonine + phosphate in the intracellular. O-Phospho-4-hydroxy-L-threonine phospho-lyase (adding water) (EC 4.2.3.1), encoded by BCAL1925.
- 2 H(+) + NADH(2-) + (2S)-2-amino-3-oxo-4-(phosphonatooxy)butanoate ⇌ 4-(phosphonooxy)-L-threonine + NAD(+) in the intracellular. NAD-dependent threonine 4-phosphate dehydrogenase (EC 1.1.1.262), encoded by BCAL0896 or BCAM0106 or MetaCyc_GJI4_921_MONOMER.
- H(+) + NADH(2-) + (R)-3-hydroxy-2-oxo-4-(phosphonatoooxy)butanoate ⇌ 4-O-phosphonato-D-erythronate(3-) + NAD(+) in the intracellular. 4-phospho-D-erythronate:NAD+ 2-oxidoreductase (EC 1.1.1.290), no gene assigned.
- H2O + D-erythrose 4-phosphate(2-) + NAD(+) ⇌ 2 H(+) + NADH(2-) + 4-O-phosphonato-D-erythronate(3-) in the intracellular. D-erythrose 4-phosphate:NAD+ oxidoreductase (EC 1.2.1.72), encoded by MetaCyc_GJI4_3468_MONOMER.
- 2-oxoglutarate + 4-(phosphonooxy)-L-threonine ⇌ (R)-3-hydroxy-2-oxo-4-(phosphonatoooxy)butanoate + L-glutamate in the intracellular. O-Phospho-4-hydroxy-L-threonine:2-oxoglutarate aminotransferase (EC 2.6.1.52), encoded by BCAL2955 or MetaCyc_GJI4_3015_MONOMER.